Lysine degradation in Variovorax paradoxus (strain S110)
Subsystem of Path2Models BMID000000140234, a genome-scale metabolic model of Variovorax paradoxus (strain S110). It holds 11 reactions and 45 genes.
The model assigns no subsystems; reactions are grouped by the KEGG pathway of their KEGG reaction, so a group may be only a fragment of its pathway. Arrows are two-way because the pipeline did not curate directions.

reaction | equation | compartment | EC | gene rule | PMID
(S)-3-Hydroxybutanoyl-CoA hydro-lyase | H2O + crotonoyl-CoA(4-) <-> (S)-3-hydroxybutanoyl-CoA(4-) | intracellular | 4.2.1.-, 4.2.1.116, 4.2.1.17, 4.2.1.55 | Vapar_1778 or Vapar_3643 or Vapar_4646 or Vapar_5498 or Vapar_5872 or Vapar_5874 | -
(S)-3-Hydroxybutanoyl-CoA:NAD+ oxidoreductase | H(+) + NADH(2-) + acetoacetyl-CoA(4-) <-> (S)-3-hydroxybutanoyl-CoA(4-) + NAD(+) | intracellular | 1.1.1.157, 1.1.1.211, 1.1.1.35 | Vapar_0812 or Vapar_0844 or Vapar_2925 or Vapar_5874 or Vapar_1486 or Vapar_2632 or Vapar_4944 | -
4-Trimethylammoniobutanal:NAD+ 1-oxidoreductase | H2O + NAD(+) + 4-trimethylammoniobutanal <-> 2 H(+) + NADH(2-) + 4-(trimethylammonio)butanoate | intracellular | 1.2.1.3, 1.2.1.47 | Vapar_0310 or Vapar_1043 or Vapar_1651 or Vapar_1732 or Vapar_2344 or Vapar_5690 or Vapar_6271 | -
Butanoyl-CoA:(acceptor) 2,3-oxidoreductase | H(+) + NADH(2-) + crotonoyl-CoA(4-) <-> butanoyl-CoA + NAD(+) | intracellular | 1.3.1.44, 1.3.8.1, 1.3.99.2 | Vapar_2922 or Vapar_0443 or Vapar_1312 or Vapar_1437 or Vapar_2628 or Vapar_4712 or Vapar_5041 or Vapar_5772 or Vapar_6158 or Vapar_6219 | -
Acetyl-CoA:acetyl-CoA C-acetyltransferase | CoA + acetoacetyl-CoA(4-) <-> 2 acetyl-CoA(4-) | intracellular | 2.3.1.16, 2.3.1.9 | Vapar_0445 or Vapar_0843 or Vapar_1841 or Vapar_2023 or Vapar_2923 or Vapar_4732 or Vapar_5341 or Vapar_5357 or Vapar_5670 or Vapar_5873 | -
L-2-aminoadipate:2-oxoglutarate aminotransferase | 2-oxoglutarate + L-2-aminoadipate <-> 2-oxoadipate(2-) + L-glutamate | intracellular | 2.6.1.39 | Vapar_0745 | -
2-Oxoadipate:lipoamde 2-oxidoreductase(decarboxylating and acceptor-succinylating) | 2 H(+) + 2-oxoadipate(2-) + Enzyme N6-(lipoyl)lysine <-> CO(2) + [Dihydrolipoyllysine-residue succinyltransferase] S-glutaryldihydrolipoyllysine | intracellular | 1.2.4.2 | Vapar_2171 | -
Glutaryl-CoA:dihydrolipoamide S-succinyltransferase | dihydrolipoylprotein + glutaryl-CoA(5-) <-> CoA + [Dihydrolipoyllysine-residue succinyltransferase] S-glutaryldihydrolipoyllysine | intracellular | 2.3.1.61 | Vapar_2172 | -
Glutaryl-CoA:(acceptor) 2,3-oxidoreductase (decarboxylating) | CO(2) + crotonoyl-CoA(4-) + a reduced electron-transfer flavoprotein <-> Electron-transferring flavoprotein + glutaryl-CoA(5-) | intracellular | 1.3.8.6, 1.3.99.7 | Vapar_0118 | -
L-lysine carboxy-lyase (cadaverine-forming) | H(+) + L-lysinium(1+) <-> CO(2) + cadaverine | intracellular | 4.1.1.18 | Vapar_2738 | -
D-Lysine:2-oxocarboxylate aminotransferase | a 2-oxocarboxylate + D-lysinium(1+) <-> a D-amino acid + 6-amino-2-oxohexanoic acid zwitterion | intracellular | 2.6.1.21 | Vapar_4878 | -

Genes: Vapar_0812, Vapar_0844, Vapar_2925, Vapar_5874, Vapar_1486, Vapar_2632, Vapar_4944, Vapar_1778, Vapar_3643, Vapar_4646, Vapar_5498, Vapar_5872, Vapar_0445, Vapar_0843, Vapar_1841, Vapar_2023, Vapar_2923, Vapar_4732, Vapar_5341, Vapar_5357, Vapar_5670, Vapar_5873, Vapar_0745, Vapar_4878, Vapar_2171, Vapar_0118, Vapar_2738, Vapar_0310, Vapar_1043, Vapar_1651, Vapar_1732, Vapar_2344, Vapar_5690, Vapar_6271, Vapar_2172, Vapar_2922, Vapar_0443, Vapar_1312, Vapar_1437, Vapar_2628, Vapar_4712, Vapar_5041, Vapar_5772, Vapar_6158, Vapar_6219